thioredoxin pathway in an organism or community that the file does not name
Subsystem of SRR22360833_bin.5 (ParkinsonLab/Chicken_microbiome), a genome-scale metabolic model of an organism or community that the file does not name. It holds 3 reactions and 1 gene.
The model file names no subsystems; reactions are grouped by the subsystem or pathway that their identifiers have in BiGG, VMH, KEGG or MetaCyc, so a group may be only a fragment of its pathway.

- H+ + NADPH + trdox → NADP + trdrd in the cytosol. NADPH:oxidized-thioredoxin oxidoreductase (EC 1.8.1.9, 1.6.4.5), encoded by k141_112387_127_1032.
- NADPH + S-Glutathionyl-L-cysteine → NADP + GSH + L-Cysteine in the cytosol. L-cysteine,glutathione:NADP+ oxidoreductase (disulfide-forming) (EC 1.8.1.9, 1.6.4.5), encoded by k141_112387_127_1032.
- 2 H+ + 2 NADPH + Methylselenic acid → 2 H2O + 2 NADP + Methaneselenol in the cytosol. methaneselenol:NADP+ oxidoreductase (EC 1.8.1.9, 1.6.4.5), encoded by k141_112387_127_1032.